One subsystem of AGORA2 Enterococcus faecium TX1330, a genome-scale metabolic model of Enterococcus faecium TX1330, version 2.01: 13 reactions and 3 genes.

- chorismate <-> Isochorismate in the cytosol. isochorismate synthase (EC 5.4.99.6), no gene assigned.
- 2-Oxoglutarate + H+ + Isochorismate <-> 2-Succinyl-6-hydroxy-2,4-cyclohexadiene-1-carboxylate + CO2 + Pyruvate in the cytosol. 2 succinyl 6 hydroxy 2 4 cyclohexadiene 1 carboxylate synthase (EC 4.2.99.20, 2.2.1.9), no gene assigned.
- 2-Succinyl-6-hydroxy-2,4-cyclohexadiene-1-carboxylate -> H2O + o-Succinylbenzoate in the cytosol. O-succinylbenzoate-CoA synthase (EC 4.2.1.-), encoded by 525279.3.1313.peg.
- ATP + CoA + o-Succinylbenzoate -> AMP + Diphosphate + O-Succinylbenzoyl-CoA in the cytosol. o-succinylbenzoate-CoA ligase (EC 6.2.1.26), no gene assigned.
- H+ + O-Succinylbenzoyl-CoA -> 1,4-Dihydroxy-2-naphthoyl-CoA + H2O in the cytosol. 1,4-dihydroxy-2-naphthoyl-CoA synthase, no gene assigned.
- 1,4-Dihydroxy-2-naphthoyl-CoA + H2O -> CoA + 1,4-Dihydroxy-2-naphthoate + H+ in the cytosol. 1,4-dihydroxy-2-naphthoyl-CoA hydrolase, no gene assigned.
- 1,4-Dihydroxy-2-naphthoate + all-trans-Octaprenyl diphosphate -> 2-Demethylmenaquinone 8 + CO2 + H+ + Diphosphate in the cytosol. 1,4-dihydroxy-2-naphthoate octaprenyltransferase, encoded by 525279.3.2228.peg.
- 2-Demethylmenaquinone 8 + S-Adenosyl-L-methionine <-> S-Adenosyl-L-homocysteine + H+ + Menaquinone 8 in the cytosol. S-adenosylmethione:2-demthylmenaquinone methyltransferase (menaquinone 8), no gene assigned.
- S-Adenosyl-L-homocysteine + Menaquinol 7 + NADP+ -> 2-Demethylmenaquinone 7 + S-Adenosyl-L-methionine + NADPH in the cytosol. S-adenosylmethione,2-demthylmenaquinone methyltransferase (menaquinone 7), no gene assigned.
- 2-Demethylmenaquinone 7 + CO2 + NADH + Diphosphate -> 1,4-Dihydroxy-2-naphthoate + all-trans-Heptaprenyl diphosphate + NAD+ in the cytosol. 1,4-dihydroxy-2-naphthoate polyprenyltransferase (EC 2.5.1.74), no gene assigned.
- 1,4-Dihydroxy-2-naphthoate + H+ + all-trans-Octaprenyl diphosphate -> 2-Demethylmenaquinol 8 + CO2 + Diphosphate in the cytosol. 1,4-dihydroxy-2-naphthoate octaprenyltransferase (EC 2.5.1.74), no gene assigned.
- O-Succinylbenzoyl-CoA -> CoA + 1,4-Dihydroxy-2-naphthoate in the cytosol. naphthoate synthase (EC 4.1.3.36), no gene assigned.
- 3-Octaprenyl-4-hydroxybenzoate + H+ -> 2-Octaprenylphenol + CO2 in the cytosol. Octaprenyl-hydroxybenzoate decarboxylase (EC 4.1.1.-), encoded by 525279.3.1415_6.peg.

Genes: 525279.3.2228.peg, 525279.3.1415_6.peg, 525279.3.1313.peg

Subsystem: Ubiquinone and other terpenoid-quinone biosynthesis